Organism: Homo sapiens
Category: Metabolite Pathway / Metabolic

Summary:
A triglyceride (TG, triacylglycerol, TAG, or triacylglyceride) is an ester derived from glycerol and three fatty acids. Triglycerides are the main constituents of body fat in humans and other animals, as well as vegetable fat. They are also present in the blood to enable the bidirectional transference of adipose fat and blood glucose from the liver, and are a major component of human skin oils. (Wikipedia) De novo biosynthesis of triglycerides is also known as the phosphatidic acid pathway, and it is mainly associated with the liver and adipose tissue. All membrane-localized enzymes are coloured dark green in the image. First, dihydroxyacetone phosphate (or glycerone phosphate) from glycolysis is used by the cytosolic enzyme glycerol-3-phosphate dehydrogenase [NAD(+)] to synthesize sn-glycerol 3-phosphate. Second, the mitochondrial outer membrane enzyme glycerol-3-phosphate acyltransferase esterifies an acyl-group to the sn-1 position of sn-glycerol 3-phosphate to form 1-acyl-sn-glycerol 3-phosphate (lysophosphatidic acid or LPA). The next three steps are localized to the endoplasmic reticulum membrane. The enzyme 1-acyl-sn-glycerol-3-phosphate acyltransferase converts LPA into phosphatidic acid (1,2-diacyl-sn-glycerol 3-phosphate) by esterifying an acyl-group to the sn-2 position of the glycerol backbone. Next, magnesium-dependent phosphatidate phosphatase catalyzes the conversion of phosphatidic acid into diacylglycerol. Last, the enzyme diacylglycerol O-acyltransferase synthesizes triacylglycerol from diacylglycerol and a fatty acyl-CoA.

Steps:
1. NADH + Dihydroxyacetone phosphate + Hydrogen Ion => NAD + Glycerol 3-phosphate; catalysed by Glycerol-3-phosphate dehydrogenase [NAD(+)], cytoplasmic (GPD1)
2. Tetradecanoyl-CoA + Glycerol 3-phosphate => Coenzyme A + LPA(14:0/0:0); catalysed by Glycerol-3-phosphate acyltransferase 1, mitochondrial (GPAM)
3. Eicosapentaenoyl-CoA + LPA(14:0/0:0) => Coenzyme A + PA(14:0/20:5(5Z,8Z,11Z,14Z,17Z)); catalysed by 1-acyl-sn-glycerol-3-phosphate acyltransferase alpha (AGPAT1)
4. Water + PA(14:0/20:5(5Z,8Z,11Z,14Z,17Z)) => DG(14:0/20:5(5Z,8Z,11Z,14Z,17Z)/0:0) + Phosphate; catalysed by Phosphatidate phosphatase LPIN1 (LPIN1)
5. DG(14:0/20:5(5Z,8Z,11Z,14Z,17Z)/0:0) + Tetradecanoyl-CoA => Coenzyme A + TG(14:0/20:5(5Z,8Z,11Z,14Z,17Z)/14:0); catalysed by Diacylglycerol O-acyltransferase 1 (DGAT1)

Linked pathways:
Glycolysis via Dihydroxyacetone phosphate

Proteins:
Glycerol-3-phosphate acyltransferase 1, mitochondrial (GPAM, Q9HCL2); Glycerol-3-phosphate dehydrogenase [NAD(+)], cytoplasmic (GPD1, P21695); 1-acyl-sn-glycerol-3-phosphate acyltransferase alpha (AGPAT1, Q99943); Diacylglycerol O-acyltransferase 1 (DGAT1, O75907); Phosphatidate phosphatase LPIN1 (LPIN1, Q14693)

Metabolites:
Coenzyme A; DG(14:0/20:5(5Z,8Z,11Z,14Z,17Z)/0:0); Dihydroxyacetone phosphate; Eicosapentaenoyl-CoA; Glycerol 3-phosphate; Hydrogen Ion; LPA(14:0/0:0); NAD; NADH; PA(14:0/20:5(5Z,8Z,11Z,14Z,17Z)); Phosphate; TG(14:0/20:5(5Z,8Z,11Z,14Z,17Z)/14:0); Tetradecanoyl-CoA; Water

References:
PMID 18238778, PMID 21873652, PMID 16214399, PMID 8944226, PMID 24549054, PMID 7772607, PMID 14702039, PMID 17974005

Pathway: De Novo Triacylglycerol Biosynthesis TG(14:0/20:5(5Z,8Z,11Z,14Z,17Z)/14:0) (SMP0016842, PW017717)